Cardiolipin Biosynthesis CL(20:0/20:4(5Z,8Z,11Z,14Z)/20:4(8Z,11Z,14Z,17Z)/20:4(8Z,11Z,14Z,17Z)) (SMP0099960, PW100983)

Organism: Drosophila melanogaster
Category: Metabolic

Reactions and transport
1. NADH + Dihydroxyacetone phosphate + Hydrogen Ion => NAD + Glycerol 3-phosphate; enzyme: Glycerol-3-phosphate dehydrogenase [NAD(+)], cytoplasmic (Gpdh)
2. Eicosanoyl-CoA + Glycerol 3-phosphate => Coenzyme A + LPA(20:0/0:0); enzyme: BcDNA.GH07066 (mino)
3. LPA(20:0/0:0) + Arachidonyl-CoA => Coenzyme A + PA(20:0/20:4(5Z,8Z,11Z,14Z)); enzyme: 1-acyl-sn-glycerol-3-phosphate acyltransferase (Agpat1)
4. Transport: PA(20:0/20:4(5Z,8Z,11Z,14Z)) [Mitochondrial Outer Membrane] => PA(20:0/20:4(5Z,8Z,11Z,14Z)) [Mitochondrial Inner Membrane]
5. PA(20:0/20:4(5Z,8Z,11Z,14Z)) + Cytidine triphosphate => Pyrophosphate + CDP-DG(20:0/20:4(5Z,8Z,11Z,14Z)); enzyme: Phosphatidate cytidylyltransferase (CdsA-RA); EC 2.7.7.41
6. CDP-DG(20:0/20:4(5Z,8Z,11Z,14Z)) + Glycerol 3-phosphate => Cytidine monophosphate + PGP(20:0/20:4(5Z,8Z,11Z,14Z)); enzyme: CDP-diacylglycerol--glycerol-3-phosphate 3-phosphatidyltransferase (PL D); EC 2.7.8.5
7. Water + PGP(20:0/20:4(5Z,8Z,11Z,14Z)) => PG(20:0/20:4(5Z,8Z,11Z,14Z)) + Phosphate; enzyme: Phosphatidylglycerophosphatase and protein-tyrosine phosphatase 1 (PTPMT1)
8. PG(20:0/20:4(5Z,8Z,11Z,14Z)) + CDP-DG(20:4(8Z,11Z,14Z,17Z)/20:4(8Z,11Z,14Z,17Z)) => Cytidine monophosphate + CL(20:0/20:4(5Z,8Z,11Z,14Z)/20:4(8Z,11Z,14Z,17Z)/20:4(8Z,11Z,14Z,17Z)); enzyme: Probable cardiolipin synthase (CMP-forming) (CLS)

Linked pathways
Glycolysis via Dihydroxyacetone phosphate

Proteins
Phosphatidate cytidylyltransferase (CdsA-RA, B6IDT4); BcDNA.GH07066 (mino, Q9Y137); 1-acyl-sn-glycerol-3-phosphate acyltransferase (Agpat1, Q9VYJ4); Glycerol-3-phosphate dehydrogenase [NAD(+)], cytoplasmic (Gpdh, Q9VML0); CDP-diacylglycerol--glycerol-3-phosphate 3-phosphatidyltransferase (PL D, Q9VE36); Phosphatidylglycerophosphatase and protein-tyrosine phosphatase 1 (PTPMT1, Q9VCI6); Probable cardiolipin synthase (CMP-forming) (CLS, Q9VBN4)

Metabolites
Arachidonyl-CoA; CDP-DG(20:0/20:4(5Z,8Z,11Z,14Z)); CDP-DG(20:4(8Z,11Z,14Z,17Z)/20:4(8Z,11Z,14Z,17Z)); CL(20:0/20:4(5Z,8Z,11Z,14Z)/20:4(8Z,11Z,14Z,17Z)/20:4(8Z,11Z,14Z,17Z)); Coenzyme A; Cytidine monophosphate; Cytidine triphosphate; Dihydroxyacetone phosphate; Eicosanoyl-CoA; Glycerol 3-phosphate; Hydrogen Ion; LPA(20:0/0:0); NAD; NADH; PA(20:0/20:4(5Z,8Z,11Z,14Z)); PG(20:0/20:4(5Z,8Z,11Z,14Z)); PGP(20:0/20:4(5Z,8Z,11Z,14Z)); Phosphate; Pyrophosphate; Water

Summary
Cardiolipin (CL) is an important component of the inner mitochondrial membrane where it constitutes about 20% of the total lipid composition. It is essential for the optimal function of numerous enzymes that are involved in mitochondrial energy metabolism (Wikipedia). Cardiolipin biosynthesis occurs mainly in the mitochondria, but there also exists an alternative synthesis route for CDP-diacylglycerol that takes place in the endoplasmic reticulum. This second route may supplement this pathway. All membrane-localized enzymes are coloured dark green in the image. First, dihydroxyacetone phosphate (or glycerone phosphate) from glycolysis is used by the cytosolic enzyme glycerol-3-phosphate dehydrogenase [NAD(+)] to synthesize sn-glycerol 3-phosphate. Second, the mitochondrial outer membrane enzyme glycerol-3-phosphate acyltransferase esterifies an acyl-group to the sn-1 position of sn-glycerol 3-phosphate to form 1-acyl-sn-glycerol 3-phosphate (lysophosphatidic acid or LPA). Third, the enzyme 1-acyl-sn-glycerol-3-phosphate acyltransferase converts LPA into phosphatidic acid (PA or 1,2-diacyl-sn-glycerol 3-phosphate) by esterifying an acyl-group to the sn-2 position of the glycerol backbone. PA is then transferred to the inner mitochondrial membrane to continue cardiolipin synthesis. Fourth, magnesium-dependent phosphatidate cytidylyltransferase catalyzes the conversion of PA into CDP-diacylglycerol. Fifth, CDP-diacylglycerol--glycerol-3-phosphate 3-phosphatidyltransferase synthesizes phosphatidylglycerophosphate (PGP). Sixth, phosphatidylglycerophosphatase and protein-tyrosine phosphatase dephosphorylates PGP to form phosphatidylglycerol (PG). Last, cardiolipin synthase catalyzes the synthesis of cardiolipin by transferring a phosphatidyl group from a second CDP-diacylglycerol to PG. It requires a divalent metal cation cofactor.